One subsystem of Published model iJN746, a genome-scale metabolic model of Pseudomonas putida KT2440: 1 reaction and 1 gene.
The model file names no subsystems; reactions are grouped by the subsystem or pathway that their identifiers have in BiGG, VMH, KEGG or MetaCyc, so a group may be only a fragment of its pathway.

reaction | equation | compartment | EC | gene rule | PMID
pantetheine-phosphate adenylyltransferase | ATP + H+ + Pantetheine 4'-phosphate <=> Dephospho-CoA + Diphosphate | cytosol | - | PP_5123 | -

Subsystem: COA SYNTHESIS